Purine metabolism in Streptococcus uberis
Subsystem of 1349.246 (emmamglass/ProbioticsAndWomensHealth), a genome-scale metabolic model of Streptococcus uberis. It holds 80 reactions and 70 genes.
The model file names no subsystems; reactions are grouped by the subsystem or pathway that their identifiers have in BiGG, VMH, KEGG or MetaCyc, so a group may be only a fragment of its pathway.
Identifiers like sub:SUB0054 are KEGG genes, often of other species, which seem to stand in for this genome's matching genes.

1. 5-carboxyamino-1-(5-phospho-D-ribosyl)imidazole carboxymutase, EC 5.4.99.18
   5'-Phosphoribosyl-4-carboxy-5-aminoimidazole => 5-phosphoribosyl-5-carboxyaminoimidazole + H+  (cytosol)
   Genes: sub:SUB0054

2. 2'-Deoxyguanosine 5'-diphosphate:oxidized-thioredoxin, EC 1.17.4.1
   GDP + trdrd <=> dGDP + H2O + trdox  (cytosol)
   Genes: abi:Aboo_1160 or jpo:G7058_09485 or sub:SUB1227 or sub:SUB1225

3. Dgmp Phosphotransferase, EC 2.7.4.12, 2.7.4.8
   dGMP + ATP + H+ <=> ADP + dGDP  (cytosol)
   Genes: sub:SUB1391

4. dATP:pyruvate O2-phosphotransferase, EC 2.7.1.40
   Phosphoenolpyruvate + H+ + dGDP <=> Pyruvate + dGTP  (cytosol)
   Genes: sub:SUB1000

5. GTP:pyruvate 2-O-phosphotransferase, EC 2.7.1.40
   GDP + Phosphoenolpyruvate + H+ <=> Pyruvate + GTP  (cytosol)
   Genes: sub:SUB1000

6. dATP:pyruvate 2-O-phosphotransferase, EC 2.7.1.40
   Phosphoenolpyruvate + H+ + dADP <=> dATP + Pyruvate  (cytosol)
   Genes: sub:SUB1000

7. Dadp Phosphotransferase, EC 2.7.4.6
   ATP + dADP <=> ADP + dATP  (cytosol)
   Genes: sub:SUB1084

8. 2'-Deoxyadenosine 5'-Triphosphate:Oxydized-Thioredoxin 2'-Oxidoreductase, EC 1.17.4.2
   ATP + trdrd <=> H2O + dATP + trdox  (cytosol)
   Genes: cfm:BJL90_04050

9. 2'-Deoxyadenosine 5'-diphosphate:oxidized-thioredoxin, EC 1.17.4.1
   ADP + trdrd <=> dADP + H2O + trdox  (cytosol)
   Genes: abi:Aboo_1160 or jpo:G7058_09485 or sub:SUB1227 or sub:SUB1225

10. Atp:Damp Phosphotransferase, EC 2.7.4.11, 2.7.4.3
   ATP + H+ + dAMP <=> ADP + dADP  (cytosol)
   Genes: sub:SUB0089

11. 2'-Deoxyguanosine 5'-Triphosphate:Oxydized-Thioredoxin 2'-Oxidoreductase, EC 1.17.4.2
   GTP + trdrd <=> H2O + dGTP + trdox  (cytosol)
   Genes: cfm:BJL90_04050

12. 2'-Deoxyguanosine 5'-triphosphate diphosphohydrolase, EC 3.6.1.-, 3.6.1.19
   dGTP + H2O => PPi + 2 H+ + dGMP  (cytosol)
   Genes: sub:SUB0401 or ntr:B0W44_04475

13. 2'-Deoxyguanosine 5'-monophosphate phosphohydrolase, EC 3.1.3.5
   H2O + dGMP => Phosphate + Deoxyguanosine  (cytosol)
   Genes: siz:SI82_05515 or paee:R70331_06225 or llm:llmg_0192

14. Dgdp Phosphotransferase, EC 2.7.4.6
   ATP + dGDP <=> ADP + dGTP  (cytosol)
   Genes: sub:SUB1084

15. Urate,Nadh:Oxygen Oxidoreductase (5-Hydroxyisourate Forming), EC 1.14.13.113
   NADH + O2 + Urate + H+ => 5-Hydroxyisourate + H2O + NAD  (cytosol)
   Genes: kgy:EHF36_08190

16. 5'-Nucleotidase, EC 3.1.3.5
   H2O + AMP => Phosphate + Adenosine  (cytosol)
   Genes: siz:SI82_05515 or paee:R70331_06225 or llm:llmg_0192

17. Purine Nucleoside Phosphorylase, EC 2.4.2.1
   Adenosine + Phosphate <=> Adenine + Ribose 1-phosphate  (cytosol)
   Genes: sub:SUB1047 or sub:SUB1046

18. Deoxyadenosine:orthophosphate ribosyltransferase, EC 2.4.2.1
   Adenine + deoxyribose-1-phosphate => Phosphate + Deoxyadenosine  (cytosol)
   Genes: sub:SUB1047 or sub:SUB1046

19. ATP:deoxyadenosine 5'-phosphotransferase, EC 2.7.1.76
   Deoxyadenosine + ATP <=> dAMP + ADP + H+  (cytosol)
   Genes: ldb:Ldb2196

20. 2'-Deoxyadenosine 5'-monophosphate phosphohydrolase, EC 3.1.3.5
   H2O + dAMP => Phosphate + Deoxyadenosine  (cytosol)
   Genes: siz:SI82_05515 or paee:R70331_06225 or llm:llmg_0192

21. N-Ribosyladenine Ribohydrolase, EC 3.2.2.1, 3.2.2.7
   H2O + Adenosine <=> Adenine + beta-D-Ribofuranose  (cytosol)
   Genes: ppe:PEPE_0161

22. ADENPRIBOSYLTRAN-RXN, EC 2.4.2.7, 2.4.2.8
   PRPP + Adenine => PPi + AMP + H+  (cytosol)
   Genes: syf:Synpcc7942_2454 or sub:SUB0014 or sub:SUB1128

23. Amp Phosphoribohydrolase, EC 3.2.2.4
   H2O + AMP <=> alpha-D-Ribose 5-phosphate + Adenine  (cytosol)
   Genes: mvr:X781_7150

24. Inosinase, EC 3.2.2.1, 3.2.2.2
   H2O + Inosine <=> HYXN + beta-D-Ribofuranose  (cytosol)
   Genes: ppe:PEPE_0161

25. Inosine:Phosphate Alpha-D-Ribosyltransferase, EC 2.4.2.1, 2.4.2.15
   HYXN + Ribose 1-phosphate => Inosine + Phosphate  (cytosol)
   Genes: sub:SUB1047 or sub:SUB1046

26. 5'-AMP nucleotidase, EC 3.1.3.5, 3.1.3.99
   IMP + H2O <=> Phosphate + Inosine  (cytosol)
   Genes: siz:SI82_05515 or paee:R70331_06225 or llm:llmg_0192

27. Deoxyinosine:orthophosphate ribosyltransferase, EC 2.4.2.1, 2.4.2.4
   HYXN + deoxyribose-1-phosphate => Deoxyinosine + Phosphate  (cytosol)
   Genes: sub:SUB1047 or sub:SUB1046

28. Hypoxanthine Phosphoribosyltransferase, EC 2.4.2.8
   PRPP + HYXN => PPi + H+ + IMP  (cytosol)
   Genes: sub:SUB0014

29. IMP dehydrogenase, EC 1.1.1.205
   H2O + NAD + IMP <=> NADH + H+ + XMP  (cytosol)
   Genes: sub:SUB1862 or pnp:IJ22_42720

30. Xanthosine 5'-Phosphate Phosphohydrolase, EC 3.1.3.5
   XMP + H2O => Phosphate + Xanthosine  (cytosol)
   Genes: siz:SI82_05515 or paee:R70331_06225 or llm:llmg_0192

31. RXN0-363, EC 3.2.2.1, 3.2.2.8
   H2O + Xanthosine <=> D-Ribose + XAN  (cytosol)
   Genes: ppe:PEPE_0161

32. Xanthosine:Orthophosphate Ribosyltransferase, EC 2.4.2.-, 2.4.2.1
   XAN + Ribose 1-phosphate => Xanthosine + Phosphate  (cytosol)
   Genes: sub:SUB1047 or sub:SUB1046

33. Xmp:Pyrophosphate Phosphoribosyltransferase, EC 2.4.2.22, 2.4.2.8
   PRPP + XAN => PPi + H+ + XMP  (cytosol)
   Genes: sub:SUB0866 or sub:SUB0014 or pprt:ET464_01970

34. Gmp Synthetase, EC 6.3.4.1, 6.3.5.2
   ATP + NH3 + XMP => PPi + AMP + 3 H+ + GMP  (cytosol)
   Genes: sub:SUB0891

35. Guanylate Kinase, EC 2.7.4.8
   GMP + ATP + H+ <=> ADP + GDP  (cytosol)
   Genes: sub:SUB1391

36. 5'-AMP nucleotidase, EC 3.1.3.5
   H2O + GMP <=> Phosphate + Guanosine  (cytosol)
   Genes: siz:SI82_05515 or paee:R70331_06225 or llm:llmg_0192

37. Guanosine ribohydrolase, EC 3.2.2.1
   H2O + Guanosine <=> Guanine + beta-D-Ribofuranose  (cytosol)
   Genes: ppe:PEPE_0161

38. Deoxyguanosine:orthophosphate ribosyltransferase, EC 2.4.2.1, 2.4.2.4
   Guanine + deoxyribose-1-phosphate => Deoxyguanosine + Phosphate  (cytosol)
   Genes: sub:SUB1047 or sub:SUB1046

39. Purine Nucleoside Phosphorylase, EC 2.4.2.1, 2.4.2.15
   Guanine + Ribose 1-phosphate => Guanosine + Phosphate  (cytosol)
   Genes: sub:SUB1047 or sub:SUB1046

40. Diphosphate 5-Phospho-Alpha-D-Ribosyltransferase, EC 2.4.2.22, 2.4.2.7, 2.4.2.8
   PRPP + Guanine => PPi + H+ + GMP  (cytosol)
   Genes: sub:SUB0866 or syf:Synpcc7942_2454 or sub:SUB0014 or pprt:ET464_01970 or sub:SUB1128

41. Inosine-5'-Phosphate:Nadp+ Oxidoreductase (Aminating), EC 1.6.6.8, 1.7.1.7
   NADPH + 2 H+ + GMP => NADP + NH3 + IMP  (cytosol)
   Genes: sub:SUB0865

42. ADENYLOSUCCINATE-SYNTHASE-RXN, EC 6.3.4.4
   GTP + L-Aspartate + IMP => Adenylosuccinate + Phosphate + GDP + 2 H+  (cytosol)
   Genes: sub:SUB0152

43. 6-N-(1,2-dicarboxyethyl)AMP AMP-lyase, EC 4.3.2.2
   Adenylosuccinate <=> AMP + Fumarate  (cytosol)
   Genes: sub:SUB0056

44. 6-N-(1,2-Dicarboxyethyl)Amp Amp-Lyase, EC 4.3.2.2
   SAICAR <=> Fumarate + AICAR  (cytosol)
   Genes: sub:SUB0056

45. 10-Formyltetrahydrofolate:5'-phosphoribosyl-5-amino-4-, EC 2.1.2.3
   AICAR + 10-Formyltetrahydrofolate <=> FAICAR + Tetrahydrofolate  (cytosol)
   Genes: sub:SUB0030

46. Phosphoribosylglycinamide Formyltransferase, EC 2.1.2.2
   10-Formyltetrahydrofolate + GAR <=> H+ + Tetrahydrofolate + N-Formyl-GAR  (cytosol)
   Genes: sub:SUB0029

47. Phosphoribosylformylglycinamidine Synthase, EC 6.3.5.3
   N-Formyl-GAR + H2O + ATP + L-Glutamine => ADP + Phosphate + L-Glutamate + H+ + 5'-Phosphoribosylformylglycinamidine  (cytosol)
   Genes: sub:SUB0026

48. Phosphoribosylformylglycinamidine Cyclo-Ligase, EC 6.3.3.1
   5'-Phosphoribosylformylglycinamidine + ATP <=> AIR + ADP + Phosphate + H+  (cytosol)
   Genes: sub:SUB0028 or bpro:PMF13cell1_05378

49. 5-Amino-1-(5-Phospho-D-Ribosyl)Imidazole:Carbon-Dioxide Ligase (Adp-Forming), EC 6.3.4.18
   ATP + H2CO3 + AIR => 5-phosphoribosyl-5-carboxyaminoimidazole + ADP + Phosphate + 2 H+  (cytosol)
   Genes: sub:SUB0055

50. IMP 1,2-hydrolase (decyclizing), EC 2.1.2.3, 3.5.4.10
   FAICAR => H2O + IMP  (cytosol)
   Genes: sub:SUB0030

51. GMP synthase, EC 6.3.5.2
   H2O + ATP + L-Glutamine + XMP => PPi + AMP + L-Glutamate + 3 H+ + GMP  (cytosol)
   Genes: sub:SUB0891

52. Sulfate Adenylyltransferase, EC 2.7.7.4
   APS + PPi => Sulfate + ATP  (cytosol)
   Genes: gur:Gura_3828 or mym:A176_004709 or cfm:BJL90_12025 or fer:FNB15_04195 or rpe:RPE_1761

53. Adenylylsulfate Kinase, EC 2.7.1.25
   ATP + APS <=> 3-phosphoadenylylsulfate + ADP + H+  (cytosol)
   Genes: gur:Gura_3828 or mym:A176_004709 or cfm:BJL90_12025 or fer:FNB15_04195 or rpe:RPE_1761

54. Adenylokinase, EC 2.7.4.3
   ATP + AMP + H+ <=> 2 ADP  (cytosol)
   Genes: sub:SUB0089

55. Gtp Diphosphokinase, EC 2.7.6.5
   ATP + GTP <=> AMP + 2 H+ + Guanosine 5'-triphosphate,3'-diphosphate  (cytosol)
   Genes: sub:SUB0852 or sub:SUB0242

56. Guanosine-5'-Triphosphate,3'-Diphosphate Pyrophosphatase, EC 3.6.1.11, 3.6.1.40
   Guanosine 5'-triphosphate,3'-diphosphate + H2O => Guanosine 3',5'-bis(diphosphate) + Phosphate + H+  (cytosol)
   Genes: sub:SUB0263 or tav:G4V39_10830

57. Guanosine-3',5'-bis(diphosphate) 3'-pyrophosphohydrolase, EC 3.1.7.2
   H2O + Guanosine 3',5'-bis(diphosphate) => PPi + GDP  (cytosol)
   Genes: sub:SUB0242 or ral:Rumal_2551

58. Adenylate Cyclase, Nucleus, EC 4.6.1.1
   ATP => cAMP + PPi + H+  (cytosol)
   Genes: arp:NIES39_E02730 or moc:BB934_28650 or aba:Acid345_2395 or bof:FQV39_14950 or lfs:HFV01_24045 or dfl:DFE_0830 or ter:Tery_3412

59. Guanylate Cyclase, Nucleus, EC 4.6.1.1, 4.6.1.2
   GTP => cGMP + PPi + H+  (cytosol)
   Genes: arp:NIES39_E02730 or moc:BB934_28650 or aba:Acid345_2395 or bof:FQV39_14950 or lfs:HFV01_24045 or dfl:DFE_0830 or ter:Tery_3412

60. XTP pyrophosphohydrolase, EC 3.6.1.-, 3.6.1.19, 3.6.1.66
   XTP + H2O => PPi + 2 H+ + XMP  (cytosol)
   Genes: sub:SUB0401 or ntr:B0W44_04475

61. GTP diphosphohydrolase (diphosphate-forming), EC 3.6.1.19, 3.6.1.8
   H2O + GTP => PPi + 2 H+ + GMP  (cytosol)
   Genes: sub:SUB0401 or ntr:B0W44_04475

62. 3.6.4.9-RXN, EC 3.6.1.15, 3.6.1.3, 3.6.1.5
   H2O + ATP => ADP + Phosphate + H+  (cytosol)
   Genes: sub:SUB1463 or asan:AWM72_03570 or saf:SULAZ_1426 or ssu:SSU05_0222 or cspu:CGC55_05215

63. APS:ATP adenylyltransferase, EC 2.7.7.53
   ATP + APS => AppppA + Sulfate + H+  (cytosol)
   Genes: mmal:CKJ54_13250

64. ADP:ATP adenylyltransferase, EC 2.7.7.53
   ATP + ADP => Phosphate + H+ + AppppA  (cytosol)
   Genes: mmal:CKJ54_13250

65. ATP:carbamate phosphotransferase, EC 2.7.2.2
   ADP + 2 H+ + Carbamoylphosphate => ATP + CO2 + NH3  (cytosol)
   Genes: sagr:SAIL_21190 or sub:SUB1324

66. Glutamine Ribosylpyrophosphate 5-Phosphate Amidotransferase, EC 2.4.2.14
   H2O + L-Glutamine + PRPP => 5-Phosphoribosylamine + PPi + L-Glutamate + H+  (cytosol)
   Genes: sub:SUB0027

67. Phosphoribosylglycinamide Synthetase, EC 6.3.4.13
   ATP + Glycine + 5-Phosphoribosylamine => GAR + ADP + Phosphate + H+  (cytosol)
   Genes: sub:SUB0053

68. 2',3'-Cyclic GMP 3'-nucleotidohydrolase, EC 3.1.4.16
   2',3'-Cyclic GMP + H2O <=> Gp + H+  (cytosol)
   Genes: sub:SUB0241 or plw:D5F53_15210

69. 3'-nucleotidase (GMP), EC 3.1.3.6
   H2O + Gp => Phosphate + Guanosine  (cytosol)
   Genes: sub:SUB0241 or plw:D5F53_15210

70. 2',3'-Cyclic AMP 3'-nucleotidohydrolase, EC 3.1.4.16
   2',3'-Cyclic AMP + H2O <=> 3'-AMP + H+  (cytosol)
   Genes: sub:SUB0241 or plw:D5F53_15210

71. 3'-Adenosine monophosphate phosphohydrolase, EC 3.1.3.6
   H2O + 3'-AMP => Phosphate + Adenosine  (cytosol)
   Genes: sub:SUB0241 or plw:D5F53_15210

72. ATP:IDP phosphotransferase, EC 2.7.4.6
   IDP + ATP <=> ADP + ITP  (cytosol)
   Genes: sub:SUB1084

73. Inosine 5'-triphosphate pyrophosphohydrolase, EC 3.6.1.-, 3.6.1.19, 3.6.1.8
   ITP + H2O => PPi + 2 H+ + IMP  (cytosol)
   Genes: sub:SUB0401 or ntr:B0W44_04475

74. ATP:ADP phosphatransferase
   =>
   Genes: sub:SUB1084 Closed in the default model.

75. Gdp Phosphotransferase, EC 2.7.4.6
   ATP + GDP <=> ADP + GTP  (cytosol)
   Genes: sub:SUB1084

76. Atp:Didp Phosphotransferase, EC 2.7.4.6
   dIDP + ATP <=> dITP + ADP  (cytosol)
   Genes: sub:SUB1084

77. 2'-Deoxyinosine-5'-triphosphate pyrophosphohydrolase, EC 3.6.1.-, 3.6.1.19
   dITP + H2O => dIMP + PPi + 2 H+  (cytosol)
   Genes: sub:SUB0401 or ntr:B0W44_04475

78. Adp-Ribose Pyrophosphatase, EC 3.6.1.-, 3.6.1.13, 3.6.1.21
   ADPribose + H2O => AMP + 2 H+ + ribose-5-phosphate  (cytosol)
   Genes: sub:SUB0469 or mla:Mlab_0185

79. Phosphoribosylaminoimidazole-Succinocarboxamide Synthetase, EC 6.3.2.6
   ATP + L-Aspartate + 5'-Phosphoribosyl-4-carboxy-5-aminoimidazole => ADP + Phosphate + 2 H+ + SAICAR  (cytosol)
   Genes: sub:SUB0025

80. 1-(5'-Phosphoribosyl)-5-Amino-4-Imidazolecarboxamide:Pyrophosphate Phosphoribosyltransferase, EC 2.4.2.7
   5-Amino-4-imidazolecarboxyamide + PRPP => AICAR + PPi + H+  (cytosol)
   Genes: syf:Synpcc7942_2454 or sub:SUB1128